Path2Models BMID000000142565: Glycolysis / Gluconeogenesis
Organism: Stanieria cyanosphaera (strain ATCC 29371 / PCC 7437)
37 reactions and 41 genes.
The model assigns no subsystems; reactions are grouped by the KEGG pathway of their KEGG reaction, so a group may be only a fragment of its pathway. Arrows are two-way because the pipeline did not curate directions.

reaction | equation | compartment | EC | gene rule | PMID
MNXR2184_i: D-fructose-1,6-bisphosphate D-glyceraldehyde-3-phosphate-lyase (glycerone-phosphate-forming) | D-fructofuranose 1,6-bisphosphate(4-) <=> D-glyceraldehyde 3-phosphate + glycerone phosphate | intracellular | 4.1.2.13 | Sta7437_0911 or Sta7437_4284 | -
MNXR2549_i: D-glyceraldehyde-3-phosphate:NAD+ oxidoreductase (phosphorylating) | H(+) + NADH(2-) + 3-phosphonato-D-glyceroyl phosphate(4-) <=> D-glyceraldehyde 3-phosphate + NAD(+) + phosphate | intracellular | 1.2.1.12, 1.2.1.13, 1.2.1.59 | Sta7437_0624 or Sta7437_0238 | -
MNXR5115_i: D-glyceraldehyde-3-phosphate aldose-ketose-isomerase | glycerone phosphate <=> D-glyceraldehyde 3-phosphate | intracellular | 5.3.1.1 | Sta7437_0276 | -
MNXR2550_i: D-glyceraldehyde-3-phosphate:NADP+ oxidoreductase (phosphorylating) | H(+) + 3-phosphonato-D-glyceroyl phosphate(4-) + NADPH <=> NADP(+) + D-glyceraldehyde 3-phosphate + phosphate | intracellular | 1.2.1.13, 1.2.1.59 | Sta7437_0238 or Sta7437_0624 | -
MNXR649_i: Ethanol:NADP+ oxidoreductase | H(+) + NADPH + acetaldehyde <=> ethanol + NADP(+) | intracellular | 1.1.1.1, 1.1.1.184, 1.1.1.191, 1.1.1.2, 1.1.1.21, 1.1.1.215, 1.1.1.263, 1.1.1.265, 1.1.1.283, 1.1.1.71, 1.1.1.72, 1.1.1.79, 1.1.1.91 | Sta7437_3319 or Sta7437_3502 or Sta7437_3535 | -
MNXR648_i: ethanol:NAD+ oxidoreductase | H(+) + NADH(2-) + acetaldehyde <=> ethanol + NAD(+) | intracellular | 1.1.1.1, 1.1.1.6, 1.1.1.71, 1.1.1.78 | Sta7437_3319 or Sta7437_3502 or Sta7437_3535 | -
MNXR59803_i: ethanol:cytochrome c oxidoreductase | 2 H(+) + 2 ferrocytochrome c + acetaldehyde <=> 2 ferricytochrome c + ethanol | intracellular | 1.1.2.8 | Sta7437_3319 or Sta7437_3502 or Sta7437_3535 | -
MNXR61040_i: ethanol:cytochrome c oxidoreductase | 2 H(+) + 2 a reduced cytochrome cL + acetaldehyde <=> ethanol + 2 Cytochrome cL | intracellular | 1.1.2.7 | Sta7437_3319 or Sta7437_3502 or Sta7437_3535 | -
MNXR3215_i: (S)-Lactate:NAD+ oxidoreductase | H(+) + NADH(2-) + pyruvate <=> (S)-lactate + NAD(+) | intracellular | 1.1.1.27 | Sta7437_4658 | -
MNXR60456_i: enzyme N6-(dihydrolipoyl)lysine:NAD+ oxidoreductase | H(+) + NADH(2-) + Enzyme N6-(lipoyl)lysine <=> dihydrolipoylprotein + NAD(+) | intracellular | 1.8.1.4 | Sta7437_3917 or Sta7437_0420 or Sta7437_0421 or Sta7437_0867 or Sta7437_1277 or Sta7437_4178 | -
MNXR15075_i: acetyl-CoA:enzyme N6-(dihydrolipoyl)lysine S-acetyltransferase | dihydrolipoylprotein + acetyl-CoA(4-) <=> CoA + [Dihydrolipoyllysine-residue acetyltransferase] S-acetyldihydrolipoyllysine | intracellular | 2.3.1.12 | Sta7437_1277 or Sta7437_0867 or Sta7437_3917 or Sta7437_4178 | -
MNXR59470_i: R03270 | H(+) + [Dihydrolipoyllysine-residue acetyltransferase] S-acetyldihydrolipoyllysine + Thiamine diphosphate <=> 2-Hydroxyethyl-ThPP + Enzyme N6-(lipoyl)lysine | intracellular | 1.2.4.1 | Sta7437_0867 or Sta7437_4178 or Sta7437_1277 or Sta7437_3917 | -
MNXR59103_i: pyruvate:thiamin diphosphate acetaldehydetransferase (decarboxylating) | H(+) + H(+) + pyruvate + Thiamine diphosphate <=> CO(2) + 2-Hydroxyethyl-ThPP | intracellular | 1.2.4.1, 2.2.1.6, 4.1.1.1 | Sta7437_0867 or Sta7437_4178 or Sta7437_0221 or Sta7437_0659 or Sta7437_4105 or Sta7437_4288 or Sta7437_1277 or Sta7437_3917 | -
MNXR56605_i: pyruvate:ferredoxin 2-oxidoreductase (CoA-acetylating) | H(+) + CO(2) + reduced ferredoxin + acetyl-CoA(4-) <=> CoA + oxidized ferredoxin + pyruvate | intracellular | 1.2.7.-, 1.2.7.1 | Sta7437_0369 or Sta7437_0867 or Sta7437_1277 or Sta7437_3917 or Sta7437_4178 | -
MNXR4545_i: ATP:pyruvate 2-O-phosphotransferase | pyruvate + ATP <=> H(+) + ADP + phosphoenolpyruvate | intracellular | 2.7.1.40 | Sta7437_0381 or Sta7437_1155 or Sta7437_3449 or Sta7437_0898 or Sta7437_1137 or Sta7437_1921 | -
MNXR1898_i: 2-phospho-D-glycerate hydro-lyase (phosphoenolpyruvate-forming) | H2O + phosphoenolpyruvate <=> 2-phospho-D-glycerate | intracellular | 4.2.1.11 | Sta7437_0625 | -
MNXR4195_i: 2-Phospho-D-glycerate 2,3-phosphomutase | 3-phospho-D-glycerate <=> 2-phospho-D-glycerate | intracellular | 5.4.2.1, 5.4.2.4 | Sta7437_0619 or Sta7437_2792 | -
MNXR4383_i: ATP:oxaloacetate carboxy-lyase (transphosphorylating;phosphoenolpyruvate-forming) | CO(2) + ADP + phosphoenolpyruvate <=> ATP + oxaloacetate | intracellular | 4.1.1.49 | Sta7437_3775 | -
MNXR55831_i: GTP:oxaloacetate carboxy-lyase (adding GTP;phosphoenolpyruvate-forming) | H(+) + oxaloacetate + GTP <=> CO(2) + GDP(2-) + phosphoenolpyruvate | intracellular | 4.1.1.32 | Sta7437_3775 | -
MNXR57656_i: ITP:oxaloacetate carboxy-lyase (adding ITP; phosphoenolpyruvate-forming) | H(+) + CO(2) + phosphoenolpyruvate + IDP <=> ITP(3-) + oxaloacetate | intracellular | 4.1.1.32, 4.1.1.49 | Sta7437_3775 | -
MNXR39694_i: ATP:D-fructose-6-phosphate 1-phosphotransferase | H(+) + D-fructofuranose 1,6-bisphosphate(4-) + ADP <=> ATP + beta-D-fructofuranose 6-phosphate(2-) | intracellular | 2.7.1.11 | Sta7437_0554 or Sta7437_1824 or Sta7437_3022 | -
MNXR39683_i: D-Fructose-1,6-bisphosphate 1-phosphohydrolase | H2O + D-fructofuranose 1,6-bisphosphate(4-) <=> beta-D-fructofuranose 6-phosphate(2-) + phosphate | intracellular | 3.1.3.11 | Sta7437_1824 or Sta7437_3022 or Sta7437_0554 | -
MNXR35757_i: alpha-D-Glucose 6-phosphate ketol-isomerase | beta-D-fructofuranose 6-phosphate(2-) <=> alpha-D-glucose 6-phosphate(2-) | intracellular | 5.3.1.9 | Sta7437_1944 | -
MNXR34277_i: alpha-D-Glucose 1-phosphate 1,6-phosphomutase | alpha-D-glucose 6-phosphate(2-) <=> alpha-D-glucose 1-phosphate(2-) | intracellular | 5.4.2.10, 5.4.2.2, 5.4.2.5, 5.4.2.6, 5.4.2.8 | Sta7437_0621 | -
MNXR6501_i: alpha-D-Glucose 6-phosphate ketol-isomerase | alpha-D-glucose 6-phosphate(2-) <=> beta-D-glucose 6-phosphate(2-) | intracellular | 5.1.3.15, 5.3.1.9 | Sta7437_1944 | -
MNXR31472_i: D-glucose-6-phosphate aldose-ketose-isomerase | beta-D-fructofuranose 6-phosphate(2-) <=> beta-D-glucose 6-phosphate(2-) | intracellular | 5.3.1.9 | Sta7437_1944 | -
MNXR5673_i: ATP:beta-D-glucose 6-phosphotransferase | H(+) + beta-D-glucose 6-phosphate(2-) + ADP <=> beta-D-glucose + ATP | intracellular | 2.7.1.1, 2.7.1.2 | Sta7437_0965 or Sta7437_4492 or Sta7437_2337 | -
MNXR14975_i: Polyphosphate:D-glucose 6-phosphotransferase | beta-D-glucose + an oligophosphate <=> an oligophosphate + beta-D-glucose 6-phosphate(2-) | intracellular | 2.7.1.63 | Sta7437_2337 or Sta7437_0965 or Sta7437_4492 | -
MNXR14977_i: Polyphosphate:D-glucose 6-phosphotransferase | an oligophosphate + alpha-D-glucose <=> an oligophosphate + alpha-D-glucose 6-phosphate(2-) | intracellular | 2.7.1.63 | Sta7437_2337 or Sta7437_0965 or Sta7437_4492 | -
MNXR14890_i: ATP:alpha-D-glucose 6-phosphotransferase | H(+) + alpha-D-glucose 6-phosphate(2-) + ADP <=> ATP + alpha-D-glucose | intracellular | 2.7.1.1, 2.7.1.2 | Sta7437_0965 or Sta7437_4492 or Sta7437_2337 | -
MNXR14892_i: alpha-D-Glucose 6-phosphate phosphohydrolase | H2O + alpha-D-glucose 6-phosphate(2-) <=> phosphate + alpha-D-glucose | intracellular | 3.1.3.9 | Sta7437_0965 or Sta7437_2337 or Sta7437_4492 | -
MNXR18584_i: ADP:D-glucose 6-phosphotransferase | H(+) + AMP + alpha-D-glucose 6-phosphate(2-) <=> ADP + alpha-D-glucose | intracellular | 2.7.1.147 | Sta7437_0965 or Sta7437_2337 or Sta7437_4492 | -
MNXR18585_i: ADP:D-glucose 6-phosphotransferase | H(+) + AMP + beta-D-glucose 6-phosphate(2-) <=> beta-D-glucose + ADP | intracellular | 2.7.1.147 | Sta7437_0965 or Sta7437_2337 or Sta7437_4492 | -
MNXR39702_i: ADP:D-fructose-6-phosphate 1-phosphotransferase | H(+) + AMP + D-fructofuranose 1,6-bisphosphate(4-) <=> ADP + beta-D-fructofuranose 6-phosphate(2-) | intracellular | 2.7.1.146 | Sta7437_0554 or Sta7437_1824 or Sta7437_3022 | -
MNXR4189_i: ATP:3-phospho-D-glycerate 1-phosphotransferase | 3-phosphonato-D-glyceroyl phosphate(4-) + ADP <=> 3-phospho-D-glycerate + ATP | intracellular | 2.7.2.3 | Sta7437_2454 | -
MNXR453_i: Acetate:CoA ligase (AMP-forming) | diphosphate(3-) + AMP + acetyl-CoA(4-) <=> CoA + acetate + ATP | intracellular | 6.2.1.1 | Sta7437_2885 or Sta7437_4258 | -
MNXR9724_i: Acetate:CoA ligase (ADP-forming) | CoA + acetate + ATP <=> acetyl-CoA(4-) + ADP + phosphate | intracellular | 6.2.1.13 | Sta7437_2885 or Sta7437_4258 | -

Genes: Sta7437_0911, Sta7437_4284, Sta7437_3319, Sta7437_3502, Sta7437_3535, Sta7437_0867, Sta7437_4178, Sta7437_0221, Sta7437_0659, Sta7437_4105, Sta7437_4288, Sta7437_1277, Sta7437_3917, Sta7437_4658, Sta7437_0381, Sta7437_1155, Sta7437_3449, Sta7437_0898, Sta7437_1137, Sta7437_1921, Sta7437_0625, Sta7437_0619, Sta7437_2792, Sta7437_0624, Sta7437_0238, Sta7437_0276, Sta7437_0554, Sta7437_1824, Sta7437_3022, Sta7437_1944, Sta7437_0621, Sta7437_0965, Sta7437_4492, Sta7437_2337, Sta7437_0420, Sta7437_0421, Sta7437_2454, Sta7437_2885, Sta7437_4258, Sta7437_0369, Sta7437_3775